MetaCyc:pyrimidine deoxyribonucleotides de novo biosynthesis I in Arabidopsis thaliana
Subsystem of Model Exported from COBRA Toolbox (emilpaulitz/PCM), a genome-scale metabolic model of Arabidopsis thaliana. It holds 5 reactions and 3 genes.

1. ATP:dCDP phosphotransferase, EC 2.7.4.6
   Adenosine 5-triphosphate + H+, proton + dCDP <-> Adenosine 5-diphosphate + dCTP  (chloroplast)
   Genes: NDPK3 [At4g11010] or NDPK2 [At5g63310] or AT4G23900 [At4g23900]

2. ATP:dTDP phosphotransferase, EC 2.7.4.6
   Adenosine 5-triphosphate + H+, proton + dTDP <-> Adenosine 5-diphosphate + dTTP  (chloroplast)
   Genes: NDPK3 [At4g11010] or NDPK2 [At5g63310] or AT4G23900 [At4g23900]

3. ATP:dUDP phosphotransferase, EC 2.7.4.6
   Adenosine 5-triphosphate + dUDP <-> Adenosine 5-diphosphate + dUTP  (chloroplast)
   Genes: NDPK3 [At4g11010] or NDPK2 [At5g63310] or AT4G23900 [At4g23900]

4. dUTP nucleotidohydrolase, EC 3.6.1.23
   H2O, water + H+, proton + dUTP -> Diphosphate, Pyrophosphate + dUMP  (chloroplast)
   Genes: unknown gene
   Note: Evidence and GPR from Uniprot or BRENDA

5. ATP:dTMP phosphotransferase, EC 2.7.4.12, 2.7.4.9
   Adenosine 5-triphosphate + H+, proton + dTMP -> Adenosine 5-diphosphate + dTDP  (chloroplast)
   Note: Imported from aragem model, gpr from Uniprot

Genes: NDPK3, NDPK2, AT4G23900